# Metabolic pathways - Shewanella baltica OS185 (part 6 of 8)
KEGG pathway sbm01100
Organism: Shewanella baltica OS185 (Prokaryotes > Bacteria > other Gammaproteobacteria > Shewanella)
Derived from the reference map by orthology, which does not show that the pathway is active here.

[Further reactions]
  3-Oxostearoyl-[acp] <=> (3R)-3-Hydroxyoctadecanoyl-[acyl-carrier protein]. 3-Oxostearoyl-[acp] + NADPH + H+ <=> (3R)-3-Hydroxyoctadecanoyl-[acyl-carrier protein] + NADP+ (R07763, EC 1.1.1.100). Catalysed by 3-oxoacyl-[acyl-carrier protein] reductase: Shew185_0326, Shew185_1495, Shew185_1716, Shew185_4227.
  (3R)-3-Hydroxyoctadecanoyl-[acyl-carrier protein] <=> (2E)-Octadecenoyl-[acp]. (3R)-3-Hydroxyoctadecanoyl-[acyl-carrier protein] <=> (2E)-Octadecenoyl-[acp] + H2O (R07764, EC 2.3.1.-, 4.2.1.-). Catalysed by 3-hydroxyacyl-[acyl-carrier-protein] dehydratase: Shew185_1456.
  Retinol <=> Retinal. Retinol + NAD+ <=> Retinal + NADH + H+ (R02124, EC 1.1.1.1). Catalysed by S-(hydroxymethyl)glutathione dehydrogenase / alcohol dehydrogenase: Shew185_2408.
  CoA <=> Acyl-carrier protein. CoA + Apo-[acyl-carrier protein] <=> Adenosine 3',5'-bisphosphate + Acyl-carrier protein (R01625, EC 2.7.8.7, 2.7.8.-). Catalysed by holo-[acyl-carrier protein] synthase: Shew185_1249; 4'-phosphopantetheinyl transferase: Shew185_1421.
  Acyl-carrier protein <=> Pantetheine 4'-phosphate. Acyl-carrier protein + H2O <=> Pantetheine 4'-phosphate + Apo-[acyl-carrier protein] (R01623, EC 3.1.4.14). Catalysed by acyl carrier protein phosphodiesterase: Shew185_2810.
  Pantetheine 4'-phosphate <=> Dephospho-CoA. Dephospho-CoA + H2O <=> Pantetheine 4'-phosphate + AMP (R03036, EC 3.6.1.9). Catalysed by nucleoside triphosphate diphosphatase: Shew185_3138.
  (S)-3-Hydroxybutanoyl-CoA <=> (R)-3-Hydroxybutanoyl-CoA (R03276, EC 5.1.2.3). Catalysed by 3-hydroxyacyl-CoA dehydrogenase / enoyl-CoA hydratase / 3-hydroxybutyryl-CoA epimerase: Shew185_2780; 3-hydroxyacyl-CoA dehydrogenase / enoyl-CoA hydratase / 3-hydroxybutyryl-CoA epimerase / enoyl-CoA isomerase: Shew185_0016.
  Crotonoyl-CoA <=> Butanoyl-CoA. Butanoyl-CoA + NAD+ <=> Crotonoyl-CoA + NADH + H+ (R01171, EC 1.3.1.44). Catalysed by enoyl-[acyl-carrier protein] reductase / trans-2-enoyl-CoA reductase (NAD+): Shew185_1599.
  3-Oxopropanoate <=> beta-Alanine. L-Alanine + 3-Oxopropanoate <=> Pyruvate + beta-Alanine (R00907, EC 2.6.1.18). Catalysed by beta-alanine--pyruvate transaminase: Shew185_1152.
  3-Oxopropanoate <=> beta-Alanine. beta-Alanine + 2-Oxoglutarate <=> 3-Oxopropanoate + L-Glutamate (R00908, EC 2.6.1.19). Catalysed by 4-aminobutyrate aminotransferase / (S)-3-amino-2-methylpropionate transaminase / 5-aminovalerate transaminase: Shew185_1172.
  Propanoyl-CoA <=> Propanoyl phosphate. Propanoyl-CoA + Orthophosphate <=> Propanoyl phosphate + CoA (R00921, EC 2.3.1.8). Catalysed by phosphate acetyltransferase: Shew185_2694.
  Propanoyl-CoA <=> 2-Methylacetoacetyl-CoA. Propanoyl-CoA + Acetyl-CoA <=> CoA + 2-Methylacetoacetyl-CoA (R00927, EC 2.3.1.16). Catalysed by acetyl-CoA acyltransferase: Shew185_0015, Shew185_2781.
  Propanoyl-CoA <=> Enzyme N6-(S-propyldihydrolipoyl)lysine. Propanoyl-CoA + Enzyme N6-(dihydrolipoyl)lysine <=> CoA + Enzyme N6-(S-propyldihydrolipoyl)lysine (R10998, EC 2.3.1.168). Catalysed by 2-oxoisovalerate dehydrogenase E2 component (dihydrolipoyl transacylase): Shew185_2151.
  2,5-Dichloro-4-oxohex-2-enedioate <=> 2,5-Dichloro-carboxymethylenebut-2-en-4-olide. 2,5-Dichloro-carboxymethylenebut-2-en-4-olide + H2O <=> 2,5-Dichloro-4-oxohex-2-enedioate (R06835, EC 3.1.1.45). Catalysed by carboxymethylenebutenolidase: Shew185_3507.
  Succinate <=> Fumarate. Succinate + 2 Ferricytochrome c <=> Fumarate + 2 Ferrocytochrome c (R13137, EC 1.3.2.4). Catalysed by fumarate reductase (cytochrome): Shew185_3505.
  Fumarate <=> L-Aspartate. L-Aspartate <=> Fumarate + Ammonia (R00490, EC 4.3.1.1). Catalysed by aspartate ammonia-lyase: Shew185_0618.
  L-Glutamate <=> L-Glutamine. L-Glutamine + H2O <=> L-Glutamate + Ammonia (R00256, EC 3.5.1.2, 6.3.5.5). Catalysed by glutaminase: Shew185_3050; carbamoyl-phosphate synthase large subunit: Shew185_3400; carbamoyl-phosphate synthase small subunit: Shew185_3401.
  L-Glutamate <=> D-Glutamate (R00260, EC 5.1.1.3). Catalysed by glutamate racemase: Shew185_0177.
  2-Oxoglutarate <=> L-Glutamate. 2 L-Glutamate + NADP+ <=> L-Glutamine + 2-Oxoglutarate + NADPH + H+ (R00114, EC 1.4.1.13). Catalysed by glutamate synthase (NADPH) large chain: Shew185_1222; glutamate synthase (NADPH) small chain: Shew185_1221.
  L-Glutamate <=> (S)-1-Pyrroline-5-carboxylate. (S)-1-Pyrroline-5-carboxylate + NAD+ + 2 H2O <=> L-Glutamate + NADH + H+ (R00707, EC 1.2.1.88). Catalysed by RHH-type transcriptional regulator, proline utilization regulon repressor / proline dehydrogenase / delta 1-pyrroline-5-carboxylate dehydrogenase: Shew185_0880.
  2-Oxoglutarate <=> L-Glutamate. L-Glutamate + NAD+ + H2O <=> 2-Oxoglutarate + Ammonia + NADH + H+ (R00243, EC 1.4.1.2). Catalysed by glutamate dehydrogenase: Shew185_2433.
  (4R)-4-Hydroxy-2-oxoglutarate <=> L-erythro-4-Hydroxyglutamate. L-erythro-4-Hydroxyglutamate + 2-Oxoglutarate <=> (4R)-4-Hydroxy-2-oxoglutarate + L-Glutamate (R05052, EC 2.6.1.1). Catalysed by aspartate aminotransferase: Shew185_2282.
  L-erythro-4-Hydroxyglutamate <=> L-1-Pyrroline-3-hydroxy-5-carboxylate. L-1-Pyrroline-3-hydroxy-5-carboxylate + NAD+ + 2 H2O <=> L-erythro-4-Hydroxyglutamate + NADH + H+ (R04444, EC 1.2.1.88). Catalysed by RHH-type transcriptional regulator, proline utilization regulon repressor / proline dehydrogenase / delta 1-pyrroline-5-carboxylate dehydrogenase: Shew185_0880.
  L-erythro-4-Hydroxyglutamate <=> L-1-Pyrroline-3-hydroxy-5-carboxylate. L-1-Pyrroline-3-hydroxy-5-carboxylate + NADP+ + 2 H2O <=> L-erythro-4-Hydroxyglutamate + NADPH + H+ (R04445, EC 1.2.1.88). Catalysed by RHH-type transcriptional regulator, proline utilization regulon repressor / proline dehydrogenase / delta 1-pyrroline-5-carboxylate dehydrogenase: Shew185_0880.
  L-erythro-4-Hydroxyglutamate <=> L-4-Hydroxyglutamate semialdehyde. L-erythro-4-Hydroxyglutamate + NADH + H+ <=> L-4-Hydroxyglutamate semialdehyde + NAD+ + H2O (R05051, EC 1.2.1.88). Catalysed by RHH-type transcriptional regulator, proline utilization regulon repressor / proline dehydrogenase / delta 1-pyrroline-5-carboxylate dehydrogenase: Shew185_0880.
  L-Serine + Glyoxylate <=> Glycine + Hydroxypyruvate. L-Serine + Pyruvate <=> Hydroxypyruvate + L-Alanine (R00585, EC 2.6.1.51). Catalysed by alanine-glyoxylate transaminase / serine-glyoxylate transaminase / serine-pyruvate transaminase: Shew185_4005.
  Glycine <=> L-2-Amino-3-oxobutanoic acid. Acetyl-CoA + Glycine <=> CoA + L-2-Amino-3-oxobutanoic acid (R00371, EC 2.3.1.29). Catalysed by glycine C-acetyltransferase: Shew185_4340.
  Glycine <=> L-Threonine. L-Threonine <=> Glycine + Acetaldehyde (R00751, EC 4.1.2.48). Catalysed by threonine aldolase: Shew185_3026.
  L-Threonine <=> L-2-Amino-3-oxobutanoic acid. L-Threonine + NAD+ <=> L-2-Amino-3-oxobutanoic acid + NADH + H+ (R01465, EC 1.1.1.103). Catalysed by threonine 3-dehydrogenase: Shew185_4341.
  Ammonia <=> Hydroxylamine. Ammonia + NAD+ + H2O <=> Hydroxylamine + NADH + H+ (R00143, EC 1.7.99.1). Catalysed by hydroxylamine reductase: Shew185_1260.
  Acetate <=> Acetyl adenylate. ATP + Acetate <=> Diphosphate + Acetyl adenylate (R00316, EC 6.2.1.1). Catalysed by acetyl-CoA synthetase: Shew185_1748.
  Acetyl adenylate <=> Acetyl-CoA. Acetyl adenylate + CoA <=> AMP + Acetyl-CoA (R00236, EC 6.2.1.1). Catalysed by acetyl-CoA synthetase: Shew185_1748.
  Acetaldehyde <=> Acetate. Acetaldehyde + NADP+ + H2O <=> Acetate + NADPH + H+ (R00711, EC 1.2.1.-). Catalysed by aldehyde dehydrogenase: Shew185_0248.
  Acetyl phosphate <=> Acetate. Acetyl phosphate + H2O <=> Acetate + Orthophosphate (R00317, EC 3.6.1.7). Catalysed by acylphosphatase: Shew185_2397.
  Pyruvate <=> Acetyl-CoA. Pyruvate + CoA + NAD+ <=> Acetyl-CoA + CO2 + NADH + H+ (R00209, EC 1.2.1.104). Catalysed by pyruvate dehydrogenase E1 component: Shew185_3934; dihydrolipoyl dehydrogenase: Shew185_3932; pyruvate dehydrogenase E2 component (dihydrolipoyllysine-residue acetyltransferase): Shew185_3933.
  Pyruvate <=> Acetyl-CoA. Acetyl-CoA + Formate <=> CoA + Pyruvate (R00212, EC 2.3.1.54). Catalysed by formate C-acetyltransferase: Shew185_2690.
  Pyruvate <=> (R)-Lactate. (R)-Lactate + Acceptor <=> Pyruvate + Reduced acceptor (R00297, EC 1.1.99.6). Catalysed by D-lactate dehydrogenase: Shew185_1339.
  Pyruvate <=> (R)-Lactate. (R)-Lactate + NAD+ <=> Pyruvate + NADH + H+ (R00704, EC 1.1.1.28). Catalysed by D-lactate dehydrogenase: Shew185_3506.
  Pyruvate <=> L-Cysteine. L-Cysteine + H2O <=> Hydrogen sulfide + Pyruvate + Ammonia (R00782, EC 4.4.1.13, 4.4.1.28). Catalysed by cysteine-S-conjugate beta-lyase: Shew185_1825; L-cysteine desulfidase: Shew185_2117.
  L-Cystine <=> Thiocysteine. L-Cystine + H2O <=> Pyruvate + Ammonia + Thiocysteine (R02408, EC 4.4.1.13). Catalysed by cysteine-S-conjugate beta-lyase: Shew185_1825.
  L-Cysteate <=> 3-Sulfopyruvate. L-Cysteate + 2-Oxoglutarate <=> 3-Sulfopyruvate + L-Glutamate (R02433, EC 2.6.1.1). Catalysed by aspartate aminotransferase: Shew185_2282.
  D-Alanine <=> D-Alanyl-D-alanine. ATP + 2 D-Alanine <=> ADP + Orthophosphate + D-Alanyl-D-alanine (R01150, EC 6.3.2.4). Catalysed by D-alanine-D-alanine ligase: Shew185_2043.
  Pyruvate <=> Mercaptopyruvate. Mercaptopyruvate + Thioredoxin <=> Hydrogen sulfide + Pyruvate + Thioredoxin disulfide (R03105, EC 2.8.1.2). Catalysed by thiosulfate/3-mercaptopyruvate sulfurtransferase: Shew185_1160.
  Pyruvate <=> Acetate. Pyruvate + Ubiquinone + H2O <=> Acetate + Ubiquinol + CO2 (R03145, EC 1.2.5.1). Catalysed by pyruvate dehydrogenase (quinone): Shew185_2031.
  3-Sulfinylpyruvate <=> 3-Sulfino-L-alanine. 3-Sulfino-L-alanine + 2-Oxoglutarate <=> 3-Sulfinylpyruvate + L-Glutamate (R02619, EC 2.6.1.1). Catalysed by aspartate aminotransferase: Shew185_2282.
  L-Cysteine + [Enzyme]-cysteine <=> [Enzyme]-S-sulfanylcysteine. [Enzyme]-cysteine + L-Cysteine <=> [Enzyme]-S-sulfanylcysteine + L-Alanine (R07460, EC 2.8.1.7). Catalysed by cysteine desulfurase: Shew185_2386.
  Mercaptopyruvate <=> L-Cysteine. L-Cysteine + 2-Oxoglutarate <=> Mercaptopyruvate + Glutamate (R00896, EC 2.6.1.1). Catalysed by aspartate aminotransferase: Shew185_2282.
  Methylglyoxal <=> Hydroxyacetone. Methylglyoxal + NADPH + H+ <=> Hydroxyacetone + NADP+ (R02528, EC 1.1.1.-). Catalysed by NADP-dependent alcohol dehydrogenase: Shew185_0263.
  Phosphoenolpyruvate <=> Pyruvate. Nucleoside triphosphate + Pyruvate <=> NDP + Phosphoenolpyruvate (R02320, EC 2.7.1.40). Catalysed by pyruvate kinase: Shew185_2128.
  Oxaloacetate <=> L-Aspartate. L-Aspartate + H2O + Oxygen <=> Oxaloacetate + Ammonia + Hydrogen peroxide (R00357, EC 1.4.3.16). Catalysed by L-aspartate oxidase: Shew185_1238.
  Oxaloacetate <=> Pyruvate. Oxaloacetate + 2 Sodium cation <=> Pyruvate + CO2 + 2 Sodium cation (R12212, EC 7.2.4.2). Catalysed by oxaloacetate decarboxylase (Na+ extruding) subunit alpha: Shew185_1092; oxaloacetate decarboxylase (Na+ extruding) subunit gamma: Shew185_1091; carboxybiotin decarboxylase: Shew185_1093.
  Glyoxylate <=> Glycolate. Glycolate + NAD+ <=> Glyoxylate + NADH + H+ (R00717, EC 1.1.1.29). Catalysed by glycerate dehydrogenase: Shew185_1054.
  2-Oxoglutarate <=> Succinyl-CoA. 2-Oxoglutarate + CoA + NAD+ <=> Succinyl-CoA + CO2 + NADH + H+ (R08549, EC 1.2.1.105). Catalysed by 2-oxoglutarate dehydrogenase E1 component: Shew185_2508; dihydrolipoyl dehydrogenase: Shew185_3932; 2-oxoglutarate dehydrogenase E2 component (dihydrolipoamide succinyltransferase): Shew185_2507.
  D-Glutamate <=> D-Glutamine. D-Glutamine + H2O <=> D-Glutamate + Ammonia (R01579, EC 3.5.1.2). Catalysed by glutaminase: Shew185_3050.
  2-Methylprop-2-enoyl-CoA <=> (S)-3-Hydroxyisobutyryl-CoA. 2-Methylprop-2-enoyl-CoA + H2O <=> (S)-3-Hydroxyisobutyryl-CoA (R04224, EC 4.2.1.17). Catalysed by 3-hydroxyacyl-CoA dehydrogenase / enoyl-CoA hydratase / 3-hydroxybutyryl-CoA epimerase: Shew185_2780; 3-hydroxyacyl-CoA dehydrogenase / enoyl-CoA hydratase / 3-hydroxybutyryl-CoA epimerase / enoyl-CoA isomerase: Shew185_0016.
  (S)-3-Hydroxyisobutyrate <=> (S)-Methylmalonate semialdehyde. (S)-3-Hydroxyisobutyrate + NAD+ <=> (S)-Methylmalonate semialdehyde + NADH + H+ (R05066, EC 1.1.1.31). Catalysed by 3-hydroxyisobutyrate dehydrogenase: Shew185_1494.
  (S)-Methylmalonate semialdehyde <=> Propanoyl-CoA. (S)-Methylmalonate semialdehyde + CoA + NAD+ <=> Propanoyl-CoA + CO2 + NADH + H+ (R00935, EC 1.2.1.27). Catalysed by malonate-semialdehyde dehydrogenase (acetylating) / methylmalonate-semialdehyde dehydrogenase: Shew185_1151, Shew185_1490.
  (S)-Methylmalonate semialdehyde <=> L-3-Aminoisobutanoate. L-Alanine + (S)-Methylmalonate semialdehyde <=> Pyruvate + L-3-Aminoisobutanoate (R04187, EC 2.6.1.18). Catalysed by beta-alanine--pyruvate transaminase: Shew185_1152.
  (S)-Methylmalonate semialdehyde <=> L-3-Aminoisobutanoate. L-3-Aminoisobutanoate + 2-Oxoglutarate <=> (S)-Methylmalonate semialdehyde + L-Glutamate (R04188, EC 2.6.1.22). Catalysed by 4-aminobutyrate aminotransferase / (S)-3-amino-2-methylpropionate transaminase / 5-aminovalerate transaminase: Shew185_1172.
  2-Methylpropanoyl-CoA <=> [Dihydrolipoyllysine-residue (2-methylpropanoyl)transferase] S-(2-methylpropanoyl)dihydrolipoyllysine. 2-Methylpropanoyl-CoA + Enzyme N6-(dihydrolipoyl)lysine <=> CoA + [Dihydrolipoyllysine-residue (2-methylpropanoyl)transferase] S-(2-methylpropanoyl)dihydrolipoyllysine (R02662, EC 2.3.1.168). Catalysed by 2-oxoisovalerate dehydrogenase E2 component (dihydrolipoyl transacylase): Shew185_2151.
  (9Z,12Z,15Z)-Octadecatrienoic acid <=> Phosphatidylcholine. Phosphatidylcholine + H2O <=> 1-Acyl-sn-glycero-3-phosphocholine + (9Z,12Z,15Z)-Octadecatrienoic acid (R07859, EC 3.1.1.4). Catalysed by phospholipase A1/A2: Shew185_0926.
  (9Z,12Z,15Z)-Octadecatrienoic acid <=> Phosphatidylcholine. Phosphatidylcholine + H2O <=> 2-Acyl-sn-glycero-3-phosphocholine + (9Z,12Z,15Z)-Octadecatrienoic acid (R07860, EC 3.1.1.32). Catalysed by phospholipase A1/A2: Shew185_0926.
  Phenylpyruvate <=> 2-Hydroxyphenylacetate. Phenylpyruvate + Oxygen <=> 2-Hydroxyphenylacetate + CO2 (R01372, EC 1.13.11.27). Catalysed by 4-hydroxyphenylpyruvate dioxygenase: Shew185_2654.
  2-Phenylacetamide <=> Phenylacetic acid. 2-Phenylacetamide + H2O <=> Phenylacetic acid + Ammonia (R02540, EC 3.5.1.4). Catalysed by amidase: Shew185_3140.
  L-Phenylalanine <=> N-Acetyl-L-phenylalanine. Acetyl-CoA + L-Phenylalanine <=> CoA + N-Acetyl-L-phenylalanine (R00693, EC 2.3.1.53). Catalysed by L-phenylalanine/L-methionine N-acetyltransferase: Shew185_2612.
  L-Phenylalanine <=> 2-Phenylacetamide. L-Phenylalanine + Oxygen <=> 2-Phenylacetamide + CO2 (R00698, EC 1.11.1.21). Catalysed by catalase-peroxidase: Shew185_3489.
  L-Phenylalanine <=> L-Tyrosine. Tetrahydrobiopterin + L-Phenylalanine + Oxygen <=> Dihydrobiopterin + L-Tyrosine + H2O (R01795, EC 1.14.16.1). Catalysed by phenylalanine-4-hydroxylase: Shew185_1479.
  Mandelonitrile <=> Prunasin. Prunasin + H2O <=> Mandelonitrile + D-Glucose (R02558, EC 3.2.1.21). Catalysed by beta-glucosidase: Shew185_1185; beta-glucosidase: Shew185_1183.
  Prunasin <=> Amygdalin. Prunasin + D-Glucose <=> Amygdalin + H2O (R02985, EC 3.2.1.21). Catalysed by beta-glucosidase: Shew185_1185; beta-glucosidase: Shew185_1183.
  Quercetin <=> Isoquercitrin. Isoquercitrin + H2O <=> Quercetin + beta-D-Glucose (R13065, EC 3.2.1.21). Catalysed by beta-glucosidase: Shew185_1185; beta-glucosidase: Shew185_1183.
  4-Coumaryl alcohol <=> p-Hydroxyphenyl lignin (R04007, EC 1.11.1.21). Catalysed by catalase-peroxidase: Shew185_3489.
  Coniferyl alcohol <=> Guaiacyl lignin (R02596, EC 1.11.1.21). Catalysed by catalase-peroxidase: Shew185_3489.
  Sinapyl alcohol <=> Syringyl lignin (R03919, EC 1.11.1.21). Catalysed by catalase-peroxidase: Shew185_3489.
  Itaconate <=> Itaconyl-CoA. ATP + Itaconate + CoA <=> ADP + Orthophosphate + Itaconyl-CoA (R02404, EC 6.2.1.5). Catalysed by succinyl-CoA synthetase alpha subunit: Shew185_2505; succinyl-CoA synthetase beta subunit: Shew185_2506.
  GTP <=> GMP. GTP + H2O <=> GMP + Diphosphate (R00426, EC 3.6.1.9). Catalysed by nucleoside triphosphate diphosphatase: Shew185_3138.
  GTP <=> Guanosine 3'-diphosphate 5'-triphosphate. ATP + GTP <=> AMP + Guanosine 3'-diphosphate 5'-triphosphate (R00429, EC 2.7.6.5). Catalysed by GTP pyrophosphokinase: Shew185_3144; GTP diphosphokinase / guanosine-3',5'-bis(diphosphate) 3'-diphosphatase: Shew185_0351.
  Guanosine 3'-diphosphate 5'-triphosphate <=> Guanosine 3',5'-bis(diphosphate). Guanosine 3'-diphosphate 5'-triphosphate + H2O <=> Guanosine 3',5'-bis(diphosphate) + Orthophosphate (R03409, EC 3.6.1.11, 3.6.1.40). Catalysed by exopolyphosphatase / guanosine-5'-triphosphate,3'-diphosphate pyrophosphatase: Shew185_1820, Shew185_3950.
  Guanosine 3',5'-bis(diphosphate) <=> GDP. Guanosine 3',5'-bis(diphosphate) + H2O <=> GDP + Diphosphate (R00336, EC 3.1.7.2). Catalysed by GTP diphosphokinase / guanosine-3',5'-bis(diphosphate) 3'-diphosphatase: Shew185_0351.
  GDP <=> GTP. GTP + Pyruvate <=> GDP + Phosphoenolpyruvate (R00430, EC 2.7.1.40). Catalysed by pyruvate kinase: Shew185_2128.
  GTP <=> 3',5'-Cyclic GMP. GTP <=> 3',5'-Cyclic GMP + Diphosphate (R00434, EC 4.6.1.1). Catalysed by adenylate cyclase: Shew185_1226; adenylate cyclase, class 1: Shew185_3977; adenylate cyclase, class 2: Shew185_0875.
  GMP <=> Guanosine. ATP + Guanosine <=> ADP + GMP (R01228, EC 2.7.1.73). Catalysed by inosine kinase: Shew185_2582.
  Guanine <=> GMP. GMP + Diphosphate <=> Guanine + 5-Phospho-alpha-D-ribose 1-diphosphate (R01229, EC 2.4.2.8). Catalysed by hypoxanthine phosphoribosyltransferase: Shew185_3590.
  Xanthine <=> Xanthosine 5'-phosphate. Xanthosine 5'-phosphate + Diphosphate <=> Xanthine + 5-Phospho-alpha-D-ribose 1-diphosphate (R02142, EC 2.4.2.8). Catalysed by hypoxanthine phosphoribosyltransferase: Shew185_3590.
  Xanthosine 5'-phosphate <=> Xanthosine. Xanthosine 5'-phosphate + H2O <=> Xanthosine + Orthophosphate (R02719, EC 3.1.3.5). Catalysed by 5'-nucleotidase: Shew185_3010; 5'-nucleotidase: Shew185_1728; 5'/3'-nucleotidase: Shew185_3131; 5'-nucleotidase / UDP-sugar diphosphatase: Shew185_2625.
  Xanthosine <=> Xanthine. Xanthosine + Orthophosphate <=> Xanthine + alpha-D-Ribose 1-phosphate (R02297, EC 2.4.2.1). Catalysed by purine-nucleoside phosphorylase: Shew185_3084; purine-nucleoside phosphorylase: Shew185_3227; purine/pyrimidine-nucleoside phosphorylase: Shew185_0265.
  dGTP <=> dGMP. dGTP + H2O <=> dGMP + Diphosphate (R01855, EC 3.6.1.-). Catalysed by XTP/dITP diphosphohydrolase: Shew185_3045.
  dGTP <=> Deoxyguanosine. dGTP + H2O <=> Deoxyguanosine + Triphosphate (R01856, EC 3.1.5.1). Catalysed by dGTPase: Shew185_2134.
  Deoxyguanosine <=> dGMP. dGMP + H2O <=> Deoxyguanosine + Orthophosphate (R01968, EC 3.1.3.5, 3.1.3.89). Catalysed by 5'-nucleotidase: Shew185_3010; 5'-nucleotidase: Shew185_1728; 5'/3'-nucleotidase: Shew185_3131; 5'-deoxynucleotidase: Shew185_2135; 5'-nucleotidase / UDP-sugar diphosphatase: Shew185_2625.
  Deoxyguanosine <=> Guanine. Deoxyguanosine + Orthophosphate <=> Guanine + 2-Deoxy-D-ribose 1-phosphate (R01969, EC 2.4.2.1). Catalysed by purine-nucleoside phosphorylase: Shew185_3084; purine-nucleoside phosphorylase: Shew185_3227.
  GTP <=> dGTP. GTP + Formate <=> dGTP + CO2 + H2O (R11633, EC 1.1.98.6). Catalysed by ribonucleoside-triphosphate reductase (formate): Shew185_1650.
  Dihydrofolate <=> Folate. Dihydrofolate + NAD+ <=> Folate + NADH + H+ (R02235, EC 1.5.1.3). Catalysed by dihydrofolate reductase: Shew185_1041.
  Folate <=> Tetrahydrofolate. Tetrahydrofolate + 2 NAD+ <=> Folate + 2 NADH + 2 H+ (R00937, EC 1.5.1.3). Catalysed by dihydrofolate reductase: Shew185_1041.
  Tetrahydrofolate <=> 10-Formyltetrahydrofolate. 10-Formyltetrahydrofolate + H2O <=> Formate + Tetrahydrofolate (R00944, EC 3.5.1.10). Catalysed by formyltetrahydrofolate deformylase: Shew185_1440.
  Folinic acid <=> 5,10-Methenyltetrahydrofolate. ATP + Folinic acid + H+ <=> ADP + Orthophosphate + 5,10-Methenyltetrahydrofolate (R02301, EC 6.3.3.2). Catalysed by 5-formyltetrahydrofolate cyclo-ligase: Shew185_3682.
  Tetrahydrofolate <=> 10-Formyltetrahydrofolate. L-Methionyl-tRNA + 10-Formyltetrahydrofolate <=> Tetrahydrofolate + N-Formylmethionyl-tRNA (R03940, EC 2.1.2.9). Catalysed by methionyl-tRNA formyltransferase: Shew185_0026.
  Tetrahydrofolate <=> 5,10-Methenyltetrahydrofolate. 5'-Phosphoribosylglycinamide + 5,10-Methenyltetrahydrofolate + H2O <=> 5'-Phosphoribosyl-N-formylglycinamide + Tetrahydrofolate (R04326, EC 2.1.2.2). Catalysed by phosphoribosylglycinamide formyltransferase 1: Shew185_1729.
  Folate <=> Tetrahydrofolate. Tetrahydrofolate + 2 NADP+ <=> Folate + 2 NADPH + 2 H+ (R00940, EC 1.5.1.3). Catalysed by dihydrofolate reductase: Shew185_1041.
  Dihydrofolate <=> Folate. Dihydrofolate + NADP+ <=> Folate + NADPH + H+ (R02236, EC 1.5.1.3). Catalysed by dihydrofolate reductase: Shew185_1041.
  L-Methionine <=> Methanethiol. O-Acetyl-L-homoserine + Methanethiol <=> L-Methionine + Acetate (R00651, EC 2.5.1.49). Catalysed by O-acetylhomoserine (thiol)-lyase: Shew185_3447.
  Hydrogen sulfide <=> Thiosulfate. Thiosulfate + Menaquinol <=> Sulfite + Hydrogen sulfide + Menaquinone (R10149, EC 1.8.5.5). Catalysed by thiosulfate reductase / polysulfide reductase chain A: Shew185_0531.
  Thiosulfate <=> Sulfite. Thiosulfate + Cyanide ion <=> Sulfite + Thiocyanate (R01931, EC 2.8.1.1). Catalysed by thiosulfate/3-mercaptopyruvate sulfurtransferase: Shew185_1160; thiosulfate sulfurtransferase: Shew185_4342; thiosulfate sulfurtransferase: Shew185_0320, Shew185_2797.
  P1,P4-Bis(5'-adenosyl)tetraphosphate <=> ADP. P1,P4-Bis(5'-adenosyl)tetraphosphate + H2O <=> 2 ADP (R00125, EC 3.6.1.41). Catalysed by bis(5'-nucleosyl)-tetraphosphatase (symmetrical): Shew185_1044.
  AMP <=> Adenine. AMP + H2O <=> Adenine + D-Ribose 5-phosphate (R00182, EC 3.2.2.4). Catalysed by pyrimidine/purine-5'-nucleotide nucleosidase: Shew185_1358.
  Adenosine <=> Adenine. Adenosine + Orthophosphate <=> Adenine + alpha-D-Ribose 1-phosphate (R01561, EC 2.4.2.1). Catalysed by purine-nucleoside phosphorylase: Shew185_3084; purine-nucleoside phosphorylase: Shew185_3227; purine-nucleoside/S-methyl-5'-thioadenosine phosphorylase / adenosine deaminase: Shew185_1087; purine/pyrimidine-nucleoside phosphorylase: Shew185_0265.
  AMP <=> Adenine. AMP + Diphosphate <=> Adenine + 5-Phospho-alpha-D-ribose 1-diphosphate (R00190, EC 2.4.2.7). Catalysed by adenine phosphoribosyltransferase: Shew185_2616.
  ATP <=> AMP. ATP + H2O <=> AMP + Diphosphate (R00087, EC 3.6.1.9). Catalysed by nucleoside triphosphate diphosphatase: Shew185_3138.
  ATP <=> 3',5'-Cyclic AMP. ATP <=> 3',5'-Cyclic AMP + Diphosphate (R00089, EC 4.6.1.1). Catalysed by adenylate cyclase: Shew185_1226; adenylate cyclase, class 1: Shew185_3977; adenylate cyclase, class 2: Shew185_0875.
  3',5'-Cyclic AMP <=> AMP. 3',5'-Cyclic AMP + H2O <=> AMP (R00191, EC 3.1.4.53). Catalysed by 3',5'-cyclic-AMP phosphodiesterase: Shew185_0784.
  dATP <=> dADP. dATP + Pyruvate <=> dADP + Phosphoenolpyruvate (R01138, EC 2.7.1.40). Catalysed by pyruvate kinase: Shew185_2128.
  dADP <=> dAMP. ATP + dAMP <=> ADP + dADP (R01547, EC 2.7.4.3). Catalysed by adenylate kinase: Shew185_2584.
  dAMP <=> Deoxyadenosine. dAMP + H2O <=> Deoxyadenosine + Orthophosphate (R02088, EC 3.1.3.5, 3.1.3.89). Catalysed by 5'-nucleotidase: Shew185_3010; 5'-nucleotidase: Shew185_1728; 5'/3'-nucleotidase: Shew185_3131; 5'-deoxynucleotidase: Shew185_2135; 5'-nucleotidase / UDP-sugar diphosphatase: Shew185_2625.
  Deoxyadenosine <=> Deoxyinosine. Deoxyadenosine + H2O <=> Deoxyinosine + Ammonia (R02556, EC 3.5.4.4). Catalysed by adenosine deaminase: Shew185_4352.
  Deoxyadenosine <=> Adenine. Deoxyadenosine + Orthophosphate <=> Adenine + 2-Deoxy-D-ribose 1-phosphate (R02557, EC 2.4.2.1). Catalysed by purine-nucleoside phosphorylase: Shew185_3084; purine-nucleoside phosphorylase: Shew185_3227.
  ATP <=> dATP. ATP + Formate <=> dATP + CO2 + H2O (R11634, EC 1.1.98.6). Catalysed by ribonucleoside-triphosphate reductase (formate): Shew185_1650.
  L-Methionine <=> Methanethiol. L-Methionine + H2O <=> Methanethiol + Ammonia + 2-Oxobutanoate (R00654, EC 4.4.1.11). Catalysed by methionine-gamma-lyase: Shew185_1611.
  L-Methionine <=> L-Methionine S-oxide. L-Methionine + Thioredoxin disulfide + H2O <=> L-Methionine S-oxide + Thioredoxin (R02025, EC 1.8.4.14). Catalysed by L-methionine (R)-S-oxide reductase: Shew185_2442.
  Cob(I)yrinate a,c diamide <=> Adenosyl cobyrinate a,c diamide. Cob(I)yrinate a,c diamide + ATP <=> Adenosyl cobyrinate a,c diamide + Triphosphate (R05220, EC 2.5.1.17). Catalysed by cob(I)alamin adenosyltransferase: Shew185_0981.
  1-(5'-Phosphoribosyl)-5-amino-4-imidazolecarboxamide <=> 5-Amino-4-imidazolecarboxyamide. 1-(5'-Phosphoribosyl)-5-amino-4-imidazolecarboxamide + Diphosphate <=> 5-Amino-4-imidazolecarboxyamide + 5-Phospho-alpha-D-ribose 1-diphosphate (R04378, EC 2.4.2.7). Catalysed by adenine phosphoribosyltransferase: Shew185_2616.
  IMP <=> Inosine. ATP + Inosine <=> ADP + IMP (R01131, EC 2.7.1.73). Catalysed by inosine kinase: Shew185_2582.
  Hypoxanthine <=> Deoxyinosine. Deoxyinosine + Orthophosphate <=> Hypoxanthine + 2-Deoxy-D-ribose 1-phosphate (R02748, EC 2.4.2.1). Catalysed by purine-nucleoside phosphorylase: Shew185_3084; purine-nucleoside phosphorylase: Shew185_3227.
  IMP <=> Hypoxanthine. IMP + Diphosphate <=> Hypoxanthine + 5-Phospho-alpha-D-ribose 1-diphosphate (R01132, EC 2.4.2.8). Catalysed by hypoxanthine phosphoribosyltransferase: Shew185_3590.
  Dimethylallyl diphosphate <=> tRNA containing 6-isopentenyladenosine. Dimethylallyl diphosphate + tRNA adenine <=> Diphosphate + tRNA containing 6-isopentenyladenosine (R01122, EC 2.5.1.75). Catalysed by tRNA dimethylallyltransferase: Shew185_3768.
  3-Methyl-2-oxobutanoic acid <=> L-Valine. L-Valine + Pyruvate <=> 3-Methyl-2-oxobutanoic acid + L-Alanine (R01215, EC 2.6.1.66). Catalysed by alanine-synthesizing transaminase: Shew185_2136.
  3-Methyl-2-oxobutanoic acid <=> L-Valine. L-Valine + H2O + NAD+ <=> 3-Methyl-2-oxobutanoic acid + Ammonia + NADH + H+ (R01434, EC 1.4.1.9). Catalysed by leucine dehydrogenase: Shew185_2476.
  3-Methyl-2-oxobutanoic acid <=> [Dihydrolipoyllysine-residue (2-methylpropanoyl)transferase] S-(2-methylpropanoyl)dihydrolipoyllysine. 3-Methyl-2-oxobutanoic acid + Enzyme N6-(lipoyl)lysine <=> [Dihydrolipoyllysine-residue (2-methylpropanoyl)transferase] S-(2-methylpropanoyl)dihydrolipoyllysine + CO2 (R01701, EC 1.2.4.4). Catalysed by 2-oxoisovalerate dehydrogenase E1 component subunit alpha: Shew185_2149; 2-oxoisovalerate dehydrogenase E1 component subunit beta: Shew185_2150.
  2-Oxobutanoate <=> Propanoyl-CoA. 2-Oxobutanoate + CoA <=> Propanoyl-CoA + Formate (R06987, EC 2.3.1.54). Catalysed by formate C-acetyltransferase: Shew185_2690.
  2-Oxobutanoate <=> 2-(alpha-Hydroxypropyl)thiamine diphosphate. 2-Oxobutanoate + Thiamin diphosphate <=> 2-(alpha-Hydroxypropyl)thiamine diphosphate + CO2 (R10996, EC 1.2.4.4). Catalysed by 2-oxoisovalerate dehydrogenase E1 component subunit alpha: Shew185_2149; 2-oxoisovalerate dehydrogenase E1 component subunit beta: Shew185_2150.
  2-(alpha-Hydroxypropyl)thiamine diphosphate <=> Enzyme N6-(S-propyldihydrolipoyl)lysine. 2-(alpha-Hydroxypropyl)thiamine diphosphate + Enzyme N6-(lipoyl)lysine <=> Enzyme N6-(S-propyldihydrolipoyl)lysine + Thiamin diphosphate (R10997, EC 1.2.4.4). Catalysed by 2-oxoisovalerate dehydrogenase E1 component subunit alpha: Shew185_2149; 2-oxoisovalerate dehydrogenase E1 component subunit beta: Shew185_2150.
  (S)-3-Methyl-2-oxopentanoic acid <=> L-Isoleucine. L-Isoleucine + NAD+ + H2O <=> (S)-3-Methyl-2-oxopentanoic acid + Ammonia + NADH + H+ (R02196, EC 1.4.1.9). Catalysed by leucine dehydrogenase: Shew185_2476.
  (S)-3-Methyl-2-oxopentanoic acid <=> [Dihydrolipoyllysine-residue (2-methylpropanoyl)transferase] S-(2-methylbutanoyl)dihydrolipoyllysine. (S)-3-Methyl-2-oxopentanoic acid + Enzyme N6-(lipoyl)lysine <=> [Dihydrolipoyllysine-residue (2-methylpropanoyl)transferase] S-(2-methylbutanoyl)dihydrolipoyllysine + CO2 (R04225, EC 1.2.4.4). Catalysed by 2-oxoisovalerate dehydrogenase E1 component subunit alpha: Shew185_2149; 2-oxoisovalerate dehydrogenase E1 component subunit beta: Shew185_2150.
  (S)-2-Methylbutanoyl-CoA <=> [Dihydrolipoyllysine-residue (2-methylpropanoyl)transferase] S-(2-methylbutanoyl)dihydrolipoyllysine. (S)-2-Methylbutanoyl-CoA + Enzyme N6-(dihydrolipoyl)lysine <=> CoA + [Dihydrolipoyllysine-residue (2-methylpropanoyl)transferase] S-(2-methylbutanoyl)dihydrolipoyllysine (R03174, EC 2.3.1.168). Catalysed by 2-oxoisovalerate dehydrogenase E2 component (dihydrolipoyl transacylase): Shew185_2151.
  D-Fructose <=> D-Fructose 6-phosphate. ATP + D-Fructose <=> ADP + D-Fructose 6-phosphate (R00760, EC 2.7.1.4). Catalysed by fructokinase: Shew185_0064, Shew185_1186, Shew185_1470.
  D-Fructose 1-phosphate <=> Glycerone phosphate. D-Fructose 1-phosphate <=> Glycerone phosphate + D-Glyceraldehyde (R02568, EC 4.1.2.13). Catalysed by fructose-bisphosphate aldolase, class II: Shew185_3537.
  alpha-D-Glucose <=> beta-D-Glucose (R01602, EC 5.1.3.3). Catalysed by aldose 1-epimerase: Shew185_0633.
  beta-D-Glucose <=> beta-D-Glucose 6-phosphate. ATP + beta-D-Glucose <=> ADP + beta-D-Glucose 6-phosphate (R01600, EC 2.7.1.2). Catalysed by glucokinase: Shew185_1397.
  alpha-D-Glucose <=> Dextrin. Dextrin + H2O <=> D-Glucose + Dextrin (R01791, EC 3.2.1.3). Catalysed by glucoamylase: Shew185_2337.
